# Fatty acid metabolism - Nordella sp. HKS 07
KEGG pathway noh01212
Organism: Nordella sp. HKS 07 (Prokaryotes > Bacteria > Alphaproteobacteria > Nordella)
Derived from the reference map by orthology, which does not show that the pathway is active here.
Class: Pathway map

## Fatty acid biosynthesis, elongation (module M00083, complete in this genome)
1. Acetyl-[acyl-carrier protein] + Malonyl-[acyl-carrier protein] => Acetoacetyl-[acp]. Acetyl-[acyl-carrier protein] + Malonyl-[acyl-carrier protein] <=> Acetoacetyl-[acp] + CO2 + Acyl-carrier protein (R04355, EC 2.3.1.179, 2.3.1.41). Catalysed by 3-oxoacyl-[acyl-carrier-protein] synthase I: fabB (G5V57_14215); 3-oxoacyl-[acyl-carrier-protein] synthase II: fabF (G5V57_24885).
2. Acetoacetyl-[acp] => (3R)-3-Hydroxybutanoyl-[acyl-carrier protein]. (3R)-3-Hydroxybutanoyl-[acyl-carrier protein] + NADP+ <=> Acetoacetyl-[acp] + NADPH + H+ (R04533, EC 1.1.1.100). Catalysed by 3-oxoacyl-[acyl-carrier protein] reductase: fabG (G5V57_01535), G5V57_01895, G5V57_04310, G5V57_06290, G5V57_08690, G5V57_09990, G5V57_12780, G5V57_15905, G5V57_17820, G5V57_24765, fabG (G5V57_24875), G5V57_26555, G5V57_31270, G5V57_33770.
3. (3R)-3-Hydroxybutanoyl-[acyl-carrier protein] => But-2-enoyl-[acyl-carrier protein]. (3R)-3-Hydroxybutanoyl-[acyl-carrier protein] <=> But-2-enoyl-[acyl-carrier protein] + H2O (R04428, EC 4.2.1.59). Catalysed by 3-hydroxyacyl-[acyl-carrier protein] dehydratase / trans-2-decenoyl-[acyl-carrier protein] isomerase: fabA (G5V57_14210); 3-hydroxyacyl-[acyl-carrier-protein] dehydratase: fabZ (G5V57_27940).
4. But-2-enoyl-[acyl-carrier protein] => Butyryl-[acp]. Butyryl-[acp] + NAD+ <=> But-2-enoyl-[acyl-carrier protein] + NADH + H+ (R04429, EC 1.3.1.9). Catalysed by enoyl-[acyl-carrier protein] reductase I: fabI (G5V57_14220), fabI (G5V57_18470). Alternatively: Butyryl-[acp] + NADP+ <=> But-2-enoyl-[acyl-carrier protein] + NADPH + H+ (R04430, EC 1.3.1.10). Catalysed by enoyl-[acyl-carrier protein] reductase I: fabI.
5. Butyryl-[acp] + Malonyl-[acyl-carrier protein] => 3-Oxohexanoyl-[acp]. Butyryl-[acp] + Malonyl-[acyl-carrier protein] <=> 3-Oxohexanoyl-[acp] + CO2 + Acyl-carrier protein (R04952, EC 2.3.1.179, 2.3.1.41). Catalysed by 3-oxoacyl-[acyl-carrier-protein] synthase I: fabB; 3-oxoacyl-[acyl-carrier-protein] synthase II: fabF.
6. 3-Oxohexanoyl-[acp] => (3R)-3-Hydroxyhexanoyl-[acyl-carrier protein]. (3R)-3-Hydroxyhexanoyl-[acyl-carrier protein] + NADP+ <=> 3-Oxohexanoyl-[acp] + NADPH + H+ (R04953, EC 1.1.1.100). Catalysed by 3-oxoacyl-[acyl-carrier protein] reductase: fabG, G5V57_01895, G5V57_04310, G5V57_06290, G5V57_08690, G5V57_09990, G5V57_12780, G5V57_15905, G5V57_17820, G5V57_24765, G5V57_26555, G5V57_31270, G5V57_33770.
7. (3R)-3-Hydroxyhexanoyl-[acyl-carrier protein] => trans-Hex-2-enoyl-[acp]. (3R)-3-Hydroxyhexanoyl-[acyl-carrier protein] <=> trans-Hex-2-enoyl-[acp] + H2O (R04954, EC 4.2.1.59). Catalysed by 3-hydroxyacyl-[acyl-carrier protein] dehydratase / trans-2-decenoyl-[acyl-carrier protein] isomerase: fabA; 3-hydroxyacyl-[acyl-carrier-protein] dehydratase: fabZ.
8. trans-Hex-2-enoyl-[acp] => Hexanoyl-[acp]. Hexanoyl-[acp] + NAD+ <=> trans-Hex-2-enoyl-[acp] + NADH + H+ (R04955, EC 1.3.1.9). Catalysed by enoyl-[acyl-carrier protein] reductase I: fabI. Alternatively: Hexanoyl-[acp] + NADP+ <=> trans-Hex-2-enoyl-[acp] + NADPH + H+ (R04956, EC 1.3.1.10). Catalysed by enoyl-[acyl-carrier protein] reductase I: fabI.
9. Hexanoyl-[acp] + Malonyl-[acyl-carrier protein] => 3-Oxooctanoyl-[acp]. Hexanoyl-[acp] + Malonyl-[acyl-carrier protein] <=> 3-Oxooctanoyl-[acp] + CO2 + Acyl-carrier protein (R04957, EC 2.3.1.179, 2.3.1.41). Catalysed by 3-oxoacyl-[acyl-carrier-protein] synthase I: fabB; 3-oxoacyl-[acyl-carrier-protein] synthase II: fabF.
10. 3-Oxooctanoyl-[acp] => (3R)-3-Hydroxyoctanoyl-[acyl-carrier protein]. (3R)-3-Hydroxyoctanoyl-[acyl-carrier protein] + NADP+ <=> 3-Oxooctanoyl-[acp] + NADPH + H+ (R04536, EC 1.1.1.100). Catalysed by 3-oxoacyl-[acyl-carrier protein] reductase: fabG, G5V57_01895, G5V57_04310, G5V57_06290, G5V57_08690, G5V57_09990, G5V57_12780, G5V57_15905, G5V57_17820, G5V57_24765, G5V57_26555, G5V57_31270, G5V57_33770.
11. (3R)-3-Hydroxyoctanoyl-[acyl-carrier protein] => trans-Oct-2-enoyl-[acp]. (3R)-3-Hydroxyoctanoyl-[acyl-carrier protein] <=> trans-Oct-2-enoyl-[acp] + H2O (R04537, EC 4.2.1.59). Catalysed by 3-hydroxyacyl-[acyl-carrier protein] dehydratase / trans-2-decenoyl-[acyl-carrier protein] isomerase: fabA; 3-hydroxyacyl-[acyl-carrier-protein] dehydratase: fabZ.
12. trans-Oct-2-enoyl-[acp] => Octanoyl-[acp]. Octanoyl-[acp] + NAD+ <=> trans-Oct-2-enoyl-[acp] + NADH + H+ (R04958, EC 1.3.1.9). Catalysed by enoyl-[acyl-carrier protein] reductase I: fabI. Alternatively: Octanoyl-[acp] + NADP+ <=> trans-Oct-2-enoyl-[acp] + NADPH + H+ (R04959, EC 1.3.1.10). Catalysed by enoyl-[acyl-carrier protein] reductase I: fabI.
13. Octanoyl-[acp] + Malonyl-[acyl-carrier protein] => 3-Oxodecanoyl-[acp]. Octanoyl-[acp] + Malonyl-[acyl-carrier protein] <=> 3-Oxodecanoyl-[acp] + CO2 + Acyl-carrier protein (R04960, EC 2.3.1.179, 2.3.1.41). Catalysed by 3-oxoacyl-[acyl-carrier-protein] synthase I: fabB; 3-oxoacyl-[acyl-carrier-protein] synthase II: fabF.
14. 3-Oxodecanoyl-[acp] => (3R)-3-Hydroxydecanoyl-[acyl-carrier protein]. (3R)-3-Hydroxydecanoyl-[acyl-carrier protein] + NADP+ <=> 3-Oxodecanoyl-[acp] + NADPH (R04534, EC 1.1.1.100). Catalysed by 3-oxoacyl-[acyl-carrier protein] reductase: fabG, G5V57_01895, G5V57_04310, G5V57_06290, G5V57_08690, G5V57_09990, G5V57_12780, G5V57_15905, G5V57_17820, G5V57_24765, G5V57_26555, G5V57_31270, G5V57_33770.
15. (3R)-3-Hydroxydecanoyl-[acyl-carrier protein] => trans-Dec-2-enoyl-[acp]. (3R)-3-Hydroxydecanoyl-[acyl-carrier protein] <=> trans-Dec-2-enoyl-[acp] + H2O (R04535, EC 4.2.1.59). Catalysed by 3-hydroxyacyl-[acyl-carrier protein] dehydratase / trans-2-decenoyl-[acyl-carrier protein] isomerase: fabA; 3-hydroxyacyl-[acyl-carrier-protein] dehydratase: fabZ.
16. trans-Dec-2-enoyl-[acp] => Decanoyl-[acp]. Decanoyl-[acp] + NAD+ <=> trans-Dec-2-enoyl-[acp] + NADH + H+ (R04961, EC 1.3.1.9). Catalysed by enoyl-[acyl-carrier protein] reductase I: fabI. Alternatively: Decanoyl-[acp] + NADP+ <=> trans-Dec-2-enoyl-[acp] + NADPH + H+ (R04962, EC 1.3.1.10). Catalysed by enoyl-[acyl-carrier protein] reductase I: fabI.
17. Decanoyl-[acp] + Malonyl-[acyl-carrier protein] => 3-Oxododecanoyl-[acp]. Decanoyl-[acp] + Malonyl-[acyl-carrier protein] <=> 3-Oxododecanoyl-[acp] + CO2 + Acyl-carrier protein (R04963, EC 2.3.1.179, 2.3.1.41). Catalysed by 3-oxoacyl-[acyl-carrier-protein] synthase I: fabB; 3-oxoacyl-[acyl-carrier-protein] synthase II: fabF.
18. 3-Oxododecanoyl-[acp] => (3R)-3-Hydroxydodecanoyl-[acyl-carrier protein]. (3R)-3-Hydroxydodecanoyl-[acyl-carrier protein] + NADP+ <=> 3-Oxododecanoyl-[acp] + NADPH + H+ (R04964, EC 1.1.1.100). Catalysed by 3-oxoacyl-[acyl-carrier protein] reductase: fabG, G5V57_01895, G5V57_04310, G5V57_06290, G5V57_08690, G5V57_09990, G5V57_12780, G5V57_15905, G5V57_17820, G5V57_24765, G5V57_26555, G5V57_31270, G5V57_33770.
19. (3R)-3-Hydroxydodecanoyl-[acyl-carrier protein] => trans-Dodec-2-enoyl-[acp]. (3R)-3-Hydroxydodecanoyl-[acyl-carrier protein] <=> trans-Dodec-2-enoyl-[acp] + H2O (R04965, EC 4.2.1.59). Catalysed by 3-hydroxyacyl-[acyl-carrier protein] dehydratase / trans-2-decenoyl-[acyl-carrier protein] isomerase: fabA; 3-hydroxyacyl-[acyl-carrier-protein] dehydratase: fabZ.
20. trans-Dodec-2-enoyl-[acp] => Dodecanoyl-[acyl-carrier protein]. Dodecanoyl-[acyl-carrier protein] + NAD+ <=> trans-Dodec-2-enoyl-[acp] + NADH + H+ (R04724, EC 1.3.1.9). Catalysed by enoyl-[acyl-carrier protein] reductase I: fabI. Alternatively: Dodecanoyl-[acyl-carrier protein] + NADP+ <=> trans-Dodec-2-enoyl-[acp] + NADPH + H+ (R04725, EC 1.3.1.10). Catalysed by enoyl-[acyl-carrier protein] reductase I: fabI.
21. Dodecanoyl-[acyl-carrier protein] + Malonyl-[acyl-carrier protein] => 3-Oxotetradecanoyl-[acp]. Dodecanoyl-[acyl-carrier protein] + Malonyl-[acyl-carrier protein] <=> 3-Oxotetradecanoyl-[acp] + CO2 + Acyl-carrier protein (R04726, EC 2.3.1.179, 2.3.1.41). Catalysed by 3-oxoacyl-[acyl-carrier-protein] synthase I: fabB; 3-oxoacyl-[acyl-carrier-protein] synthase II: fabF.
22. 3-Oxotetradecanoyl-[acp] => (3R)-3-Hydroxytetradecanoyl-[acyl-carrier protein]. (3R)-3-Hydroxytetradecanoyl-[acyl-carrier protein] + NADP+ <=> 3-Oxotetradecanoyl-[acp] + NADPH + H+ (R04566, EC 1.1.1.100). Catalysed by 3-oxoacyl-[acyl-carrier protein] reductase: fabG, G5V57_01895, G5V57_04310, G5V57_06290, G5V57_08690, G5V57_09990, G5V57_12780, G5V57_15905, G5V57_17820, G5V57_24765, G5V57_26555, G5V57_31270, G5V57_33770.
23. (3R)-3-Hydroxytetradecanoyl-[acyl-carrier protein] => trans-Tetradec-2-enoyl-[acp]. (3R)-3-Hydroxytetradecanoyl-[acyl-carrier protein] <=> trans-Tetradec-2-enoyl-[acp] + H2O (R04568, EC 4.2.1.59). Catalysed by 3-hydroxyacyl-[acyl-carrier protein] dehydratase / trans-2-decenoyl-[acyl-carrier protein] isomerase: fabA; 3-hydroxyacyl-[acyl-carrier-protein] dehydratase: fabZ.
24. trans-Tetradec-2-enoyl-[acp] => Tetradecanoyl-[acp]. Tetradecanoyl-[acp] + NAD+ <=> trans-Tetradec-2-enoyl-[acp] + NADH + H+ (R04966, EC 1.3.1.9). Catalysed by enoyl-[acyl-carrier protein] reductase I: fabI. Alternatively: Tetradecanoyl-[acp] + NADP+ <=> trans-Tetradec-2-enoyl-[acp] + NADPH + H+ (R04967, EC 1.3.1.10). Catalysed by enoyl-[acyl-carrier protein] reductase I: fabI.
25. Tetradecanoyl-[acp] + Malonyl-[acyl-carrier protein] => 3-Oxohexadecanoyl-[acp]. Tetradecanoyl-[acp] + Malonyl-[acyl-carrier protein] <=> 3-Oxohexadecanoyl-[acp] + CO2 + Acyl-carrier protein (R04968, EC 2.3.1.179, 2.3.1.41). Catalysed by 3-oxoacyl-[acyl-carrier-protein] synthase I: fabB; 3-oxoacyl-[acyl-carrier-protein] synthase II: fabF.
26. 3-Oxohexadecanoyl-[acp] => (3R)-3-Hydroxypalmitoyl-[acyl-carrier protein]. (3R)-3-Hydroxypalmitoyl-[acyl-carrier protein] + NADP+ <=> 3-Oxohexadecanoyl-[acp] + NADPH + H+ (R04543, EC 1.1.1.100). Catalysed by 3-oxoacyl-[acyl-carrier protein] reductase: fabG, G5V57_01895, G5V57_04310, G5V57_06290, G5V57_08690, G5V57_09990, G5V57_12780, G5V57_15905, G5V57_17820, G5V57_24765, G5V57_26555, G5V57_31270, G5V57_33770.
27. (3R)-3-Hydroxypalmitoyl-[acyl-carrier protein] => trans-Hexadec-2-enoyl-[acp]. (3R)-3-Hydroxypalmitoyl-[acyl-carrier protein] <=> trans-Hexadec-2-enoyl-[acp] + H2O (R04544, EC 4.2.1.59). Catalysed by 3-hydroxyacyl-[acyl-carrier protein] dehydratase / trans-2-decenoyl-[acyl-carrier protein] isomerase: fabA; 3-hydroxyacyl-[acyl-carrier-protein] dehydratase: fabZ.
28. trans-Hexadec-2-enoyl-[acp] => Hexadecanoyl-[acp]. Hexadecanoyl-[acp] + NAD+ <=> trans-Hexadec-2-enoyl-[acp] + NADH + H+ (R04969, EC 1.3.1.9). Catalysed by enoyl-[acyl-carrier protein] reductase I: fabI. Alternatively: Hexadecanoyl-[acp] + NADP+ <=> trans-Hexadec-2-enoyl-[acp] + NADPH + H+ (R04970, EC 1.3.1.10). Catalysed by enoyl-[acyl-carrier protein] reductase I: fabI.

## beta-Oxidation (module M00087, partly present)
1. Palmitoyl-CoA => trans-Hexadec-2-enoyl-CoA. Palmitoyl-CoA + FAD <=> trans-Hexadec-2-enoyl-CoA + FADH2 (R01279, EC 1.3.8.7). Catalysed by acyl-CoA dehydrogenase: G5V57_03800, G5V57_04105, G5V57_08220, G5V57_30510, G5V57_33615.
2. trans-Hexadec-2-enoyl-CoA <=> (S)-3-Hydroxyhexadecanoyl-CoA. (S)-3-Hydroxyhexadecanoyl-CoA <=> trans-Hexadec-2-enoyl-CoA + H2O (R04738, EC 4.2.1.17). Catalysed by enoyl-CoA hydratase: G5V57_13880.
3. (S)-3-Hydroxyhexadecanoyl-CoA <=> 3-Oxopalmitoyl-CoA. (S)-3-Hydroxyhexadecanoyl-CoA + NAD+ <=> 3-Oxopalmitoyl-CoA + NADH + H+ (R04737, EC 1.1.1.35). Catalysed by 3-hydroxyacyl-CoA dehydrogenase: G5V57_08225.
4. 3-Oxopalmitoyl-CoA <=> Tetradecanoyl-CoA + Acetyl-CoA. Reaction R03991. No gene is listed for this step.
5. Tetradecanoyl-CoA => trans-Tetradec-2-enoyl-CoA. Tetradecanoyl-CoA + FAD <=> trans-Tetradec-2-enoyl-CoA + FADH2 (R03990, EC 1.3.8.7). Catalysed by acyl-CoA dehydrogenase: G5V57_03800, G5V57_04105, G5V57_08220, G5V57_30510, G5V57_33615.
6. trans-Tetradec-2-enoyl-CoA <=> (S)-3-Hydroxytetradecanoyl-CoA. (S)-3-Hydroxytetradecanoyl-CoA <=> trans-Tetradec-2-enoyl-CoA + H2O (R04740, EC 4.2.1.17). Catalysed by enoyl-CoA hydratase: G5V57_13880.
7. (S)-3-Hydroxytetradecanoyl-CoA <=> 3-Oxotetradecanoyl-CoA. (S)-3-Hydroxytetradecanoyl-CoA + NAD+ <=> 3-Oxotetradecanoyl-CoA + NADH (R04739, EC 1.1.1.35). Catalysed by 3-hydroxyacyl-CoA dehydrogenase: G5V57_08225.
8. 3-Oxotetradecanoyl-CoA <=> Lauroyl-CoA + Acetyl-CoA. Reaction R03858. No gene is listed for this step.
9. Lauroyl-CoA => 2-trans-Dodecenoyl-CoA. Lauroyl-CoA + FAD <=> 2-trans-Dodecenoyl-CoA + FADH2 (R03857, EC 1.3.8.7). Catalysed by acyl-CoA dehydrogenase: G5V57_03800, G5V57_04105, G5V57_08220, G5V57_30510, G5V57_33615.
10. 2-trans-Dodecenoyl-CoA <=> (S)-3-Hydroxydodecanoyl-CoA. (S)-3-Hydroxydodecanoyl-CoA <=> 2-trans-Dodecenoyl-CoA + H2O (R04170, EC 4.2.1.17). Catalysed by enoyl-CoA hydratase: G5V57_13880.
11. (S)-3-Hydroxydodecanoyl-CoA <=> 3-Oxododecanoyl-CoA. (S)-3-Hydroxydodecanoyl-CoA + NAD+ <=> 3-Oxododecanoyl-CoA + NADH + H+ (R04741, EC 1.1.1.35). Catalysed by 3-hydroxyacyl-CoA dehydrogenase: G5V57_08225.
12. 3-Oxododecanoyl-CoA <=> Decanoyl-CoA + Acetyl-CoA. Reaction R04742. No gene is listed for this step.
13. Decanoyl-CoA => trans-Dec-2-enoyl-CoA. Decanoyl-CoA + FAD <=> trans-Dec-2-enoyl-CoA + FADH2 (R04754, EC 1.3.8.7). Catalysed by acyl-CoA dehydrogenase: G5V57_03800, G5V57_04105, G5V57_08220, G5V57_30510, G5V57_33615.
14. trans-Dec-2-enoyl-CoA <=> (S)-Hydroxydecanoyl-CoA. (S)-Hydroxydecanoyl-CoA <=> trans-Dec-2-enoyl-CoA + H2O (R04744, EC 4.2.1.17). Catalysed by enoyl-CoA hydratase: G5V57_13880.
15. (S)-Hydroxydecanoyl-CoA <=> 3-Oxodecanoyl-CoA. (S)-Hydroxydecanoyl-CoA + NAD+ <=> 3-Oxodecanoyl-CoA + NADH + H+ (R04743, EC 1.1.1.35). Catalysed by 3-hydroxyacyl-CoA dehydrogenase: G5V57_08225.
16. 3-Oxodecanoyl-CoA <=> Octanoyl-CoA + Acetyl-CoA. Reaction R03778. No gene is listed for this step.
17. Octanoyl-CoA => trans-Oct-2-enoyl-CoA. Octanoyl-CoA + FAD <=> trans-Oct-2-enoyl-CoA + FADH2 (R03777, EC 1.3.8.7). Catalysed by acyl-CoA dehydrogenase: G5V57_03800, G5V57_04105, G5V57_08220, G5V57_30510, G5V57_33615.
18. trans-Oct-2-enoyl-CoA <=> (S)-3-Hydroxyoctanoyl-CoA. (S)-3-Hydroxyoctanoyl-CoA <=> trans-Oct-2-enoyl-CoA + H2O (R04746, EC 4.2.1.17). Catalysed by enoyl-CoA hydratase: G5V57_13880.
19. (S)-3-Hydroxyoctanoyl-CoA <=> 3-Oxooctanoyl-CoA. (S)-3-Hydroxyoctanoyl-CoA + NAD+ <=> 3-Oxooctanoyl-CoA + NADH + H+ (R04745, EC 1.1.1.35). Catalysed by 3-hydroxyacyl-CoA dehydrogenase: G5V57_08225.
20. 3-Oxooctanoyl-CoA <=> Hexanoyl-CoA + Acetyl-CoA. Reaction R04747. No gene is listed for this step.
21. Hexanoyl-CoA => trans-Hex-2-enoyl-CoA. Hexanoyl-CoA + FAD <=> trans-Hex-2-enoyl-CoA + FADH2 (R04751, EC 1.3.8.7). Catalysed by acyl-CoA dehydrogenase: G5V57_03800, G5V57_04105, G5V57_08220, G5V57_30510, G5V57_33615.
22. trans-Hex-2-enoyl-CoA <=> (S)-Hydroxyhexanoyl-CoA. (S)-Hydroxyhexanoyl-CoA <=> trans-Hex-2-enoyl-CoA + H2O (R04749, EC 4.2.1.17). Catalysed by enoyl-CoA hydratase: G5V57_13880.
23. (S)-Hydroxyhexanoyl-CoA <=> 3-Oxohexanoyl-CoA. (S)-Hydroxyhexanoyl-CoA + NAD+ <=> 3-Oxohexanoyl-CoA + NADH + H+ (R04748, EC 1.1.1.35). Catalysed by 3-hydroxyacyl-CoA dehydrogenase: G5V57_08225.
24. 3-Oxohexanoyl-CoA <=> Butanoyl-CoA + Acetyl-CoA. Acetyl-CoA + Butanoyl-CoA <=> CoA + 3-Oxohexanoyl-CoA (R01177, EC 2.3.1.9). Catalysed by acetyl-CoA C-acetyltransferase: G5V57_04285, G5V57_10855.
25. Butanoyl-CoA <=> Crotonoyl-CoA. Butanoyl-CoA + FAD <=> FADH2 + Crotonoyl-CoA (R01175, EC 1.3.8.7). Catalysed by acyl-CoA dehydrogenase: G5V57_03800, G5V57_04105, G5V57_08220, G5V57_30510, G5V57_33615.
26. Crotonoyl-CoA <=> (S)-3-Hydroxybutanoyl-CoA. (S)-3-Hydroxybutanoyl-CoA <=> Crotonoyl-CoA + H2O (R03026, EC 4.2.1.17). Catalysed by enoyl-CoA hydratase: G5V57_13880.
27. (S)-3-Hydroxybutanoyl-CoA <=> Acetoacetyl-CoA. (S)-3-Hydroxybutanoyl-CoA + NAD+ <=> Acetoacetyl-CoA + NADH + H+ (R01975, EC 1.1.1.35). Catalysed by 3-hydroxyacyl-CoA dehydrogenase: G5V57_08225.
28. Acetoacetyl-CoA <=> Acetyl-CoA. 2 Acetyl-CoA <=> CoA + Acetoacetyl-CoA (R00238, EC 2.3.1.9). Catalysed by acetyl-CoA C-acetyltransferase: G5V57_04285, G5V57_10855.

## Fatty acid biosynthesis, initiation (module M00082, partly present)
1. Acetyl-CoA => Malonyl-CoA. ATP + Acetyl-CoA + HCO3- <=> ADP + Orthophosphate + Malonyl-CoA (R00742, EC 6.4.1.2). Catalysed by acetyl-CoA carboxylase, biotin carboxylase subunit: G5V57_06070, accC (G5V57_25215); acetyl-CoA carboxylase carboxyl transferase subunit alpha: G5V57_04955; acetyl-CoA carboxylase carboxyl transferase subunit beta: G5V57_13760.
2. Malonyl-CoA => Malonyl-[acyl-carrier protein]. Malonyl-CoA + Acyl-carrier protein <=> CoA + Malonyl-[acyl-carrier protein] (R01626, EC 2.3.1.39). Catalysed by [acyl-carrier-protein] S-malonyltransferase: fabD (G5V57_24870).
3. From the substrate of step 1: Acetyl-CoA => Acetyl-[acyl-carrier protein]. Reaction R01624. No gene is listed for this step.
4. Acetyl-[acyl-carrier protein] + Malonyl-[acyl-carrier protein] => Acetoacetyl-[acp]. Reaction R04355 (fabB, fabF), as in step 1 of module M00083.
  Alternative to steps 3-4: Acetyl-CoA + Malonyl-[acyl-carrier protein] => Acetoacetyl-[acp]. Acetyl-CoA + Malonyl-[acyl-carrier protein] <=> Acetoacetyl-[acp] + CoA + CO2 (R10707, EC 2.3.1.180). Catalysed by 3-oxoacyl-[acyl-carrier-protein] synthase III: G5V57_26195.

## Further reactions
  Hexadecanoic acid => Palmitoyl-CoA. ATP + Hexadecanoic acid + CoA <=> AMP + Palmitoyl-CoA + Diphosphate (R01280, EC 6.2.1.3). Catalysed by long-chain-fatty-acid---CoA ligase: G5V57_18905.
  Hexadecanoyl-[acp] => 3-Oxostearoyl-[acp]. Hexadecanoyl-[acp] + Malonyl-[acyl-carrier protein] <=> 3-Oxostearoyl-[acp] + Acyl-carrier protein + CO2 (R07762, EC 2.3.1.179, 2.3.1.41). Catalysed by 3-oxoacyl-[acyl-carrier-protein] synthase I: fabB; 3-oxoacyl-[acyl-carrier-protein] synthase II: fabF.
  3-Oxostearoyl-[acp] => (3R)-3-Hydroxyoctadecanoyl-[acyl-carrier protein]. 3-Oxostearoyl-[acp] + NADPH + H+ <=> (3R)-3-Hydroxyoctadecanoyl-[acyl-carrier protein] + NADP+ (R07763, EC 1.1.1.100). Catalysed by 3-oxoacyl-[acyl-carrier protein] reductase: fabG, G5V57_01895, G5V57_04310, G5V57_06290, G5V57_08690, G5V57_09990, G5V57_12780, G5V57_15905, G5V57_17820, G5V57_24765, G5V57_26555, G5V57_31270, G5V57_33770.
  (3R)-3-Hydroxyoctadecanoyl-[acyl-carrier protein] => (2E)-Octadecenoyl-[acp]. (3R)-3-Hydroxyoctadecanoyl-[acyl-carrier protein] <=> (2E)-Octadecenoyl-[acp] + H2O (R07764, EC 2.3.1.-, 4.2.1.-). Catalysed by 3-hydroxyacyl-[acyl-carrier-protein] dehydratase: fabZ.
  (2E)-Octadecenoyl-[acp] => Octadecanoyl-[acyl-carrier protein]. (2E)-Octadecenoyl-[acp] + NADH + H+ <=> Octadecanoyl-[acyl-carrier protein] + NAD+ (R07765, EC 1.3.1.9). Catalysed by enoyl-[acyl-carrier protein] reductase I: fabI.

## Modules complete in this genome
  beta-Oxidation, acyl-CoA synthesis (M00086)
  Fatty acid biosynthesis, elongation (M00083)
